Cell Envelope Biosynthesis in Clostridium saccharoperbutylacetonicum N1 4 HMT
Subsystem of EMBL GEMs Clostridium saccharoperbutylacetonicum N1 4 HMT, a genome-scale metabolic model of Clostridium saccharoperbutylacetonicum N1 4 HMT. It holds 101 reactions and 55 genes.
The model file names no subsystems; reactions are grouped by the subsystem or pathway that their identifiers have in BiGG, VMH, KEGG or MetaCyc, so a group may be only a fragment of its pathway.

reaction | equation | compartment | EC | gene rule | PMID
3-oxoacyl-[acyl-carrier-protein] reductase (n-C4:0) | Acetoacetyl-ACP + H+ + NADPH <-> (3R)-3-Hydroxyacyl-[acyl-carrier protein] + NADP+ | cytosol | 1.1.1.100 | WP_015391266.1 or WP_015394050.1 or WP_015394451.1 or WP_015395050.1 | -
3-hydroxyacyl-[acyl-carrier-protein] dehydratase (n-C4:0) | (3R)-3-Hydroxyacyl-[acyl-carrier protein] -> But-2-enoyl-[acyl-carrier protein] + H2O | cytosol | 4.2.1.58 | WP_015391269.1 | -
Enoyl-[acyl-carrier-protein] reductase (NADH) (n-C4:0) | But-2-enoyl-[acyl-carrier protein] + H+ + NADH -> Butyryl-ACP (n-C4:0ACP) + NAD+ | cytosol | 2.3.1.- | WP_015391264.1 | -
3-oxoacyl-[acyl-carrier-protein] synthase (n-C6:0) | Butyryl-ACP (n-C4:0ACP) + H+ + Malonyl-[acyl-carrier protein] -> 3-Oxohexanoyl-[acyl-carrier protein] + Acyl carrier protein + CO2 | cytosol | 2.3.1.86 | WP_015391267.1 or WP_015391916.1 or WP_015393668.1 | -
3-oxoacyl-[acyl-carrier-protein] reductase (n-C6:0) | 3-Oxohexanoyl-[acyl-carrier protein] + H+ + NADPH <-> (R)-3-Hydroxyhexanoyl-[acyl-carrier protein] + NADP+ | cytosol | 2.3.1.86 | WP_015391266.1 or WP_015394050.1 or WP_015394451.1 or WP_015395050.1 | -
3-hydroxyacyl-[acyl-carrier-protein] dehydratase (n-C6:0) | (R)-3-Hydroxyhexanoyl-[acyl-carrier protein] -> H2O + Trans-Hex-2-enoyl-[acyl-carrier protein] | cytosol | 4.2.1.59 | WP_015391269.1 | -
Enoyl-[acyl-carrier-protein] reductase (NADH) (n-C6:0) | H+ + NADH + Trans-Hex-2-enoyl-[acyl-carrier protein] -> Hexanoyl-ACP (n-C6:0ACP) + NAD+ | cytosol | 2.3.1.- | WP_015391264.1 | -
3-oxoacyl-[acyl-carrier-protein] synthase (n-C8:0) | H+ + Hexanoyl-ACP (n-C6:0ACP) + Malonyl-[acyl-carrier protein] -> 3-Oxooctanoyl-[acyl-carrier protein] + Acyl carrier protein + CO2 | cytosol | 2.3.1.86 | WP_015391267.1 or WP_015391916.1 or WP_015393668.1 | -
3-oxoacyl-[acyl-carrier-protein] reductase (n-C8:0) | 3-Oxooctanoyl-[acyl-carrier protein] + H+ + NADPH <-> (R)-3-Hydroxyoctanoyl-[acyl-carrier protein] + NADP+ | cytosol | 2.3.1.86 | WP_015391266.1 or WP_015394050.1 or WP_015394451.1 or WP_015395050.1 | -
3-hydroxyacyl-[acyl-carrier-protein] dehydratase (n-C8:0) | (R)-3-Hydroxyoctanoyl-[acyl-carrier protein] -> H2O + Trans-Oct-2-enoyl-[acyl-carrier protein] | cytosol | 4.2.1.59 | WP_015391269.1 | -
Enoyl-[acyl-carrier-protein] reductase (NADH) (n-C8:0) | H+ + NADH + Trans-Oct-2-enoyl-[acyl-carrier protein] -> NAD+ + Octanoyl-ACP (n-C8:0ACP) | cytosol | 2.3.1.- | WP_015391264.1 | -
3-oxoacyl-[acyl-carrier-protein] synthase (n-C10:0) | H+ + Malonyl-[acyl-carrier protein] + Octanoyl-ACP (n-C8:0ACP) -> 3-Oxodecanoyl-[acyl-carrier protein] + Acyl carrier protein + CO2 | cytosol | 2.3.1.86 | WP_015391267.1 or WP_015391916.1 or WP_015393668.1 | -
3-oxoacyl-[acyl-carrier-protein] reductase (n-C10:0) | 3-Oxodecanoyl-[acyl-carrier protein] + H+ + NADPH <-> (R)-3-Hydroxydecanoyl-[acyl-carrier protein] + NADP+ | cytosol | 2.3.1.86 | WP_015391266.1 or WP_015394050.1 or WP_015394451.1 or WP_015395050.1 | -
3-hydroxyacyl-[acyl-carrier-protein] dehydratase (n-C10:0) | (R)-3-Hydroxydecanoyl-[acyl-carrier protein] -> H2O + Trans-Dec-2-enoyl-[acyl-carrier protein] | cytosol | 4.2.1.59 | WP_015391269.1 | -
Enoyl-[acyl-carrier-protein] reductase (NADH) (n-C10:0) | H+ + NADH + Trans-Dec-2-enoyl-[acyl-carrier protein] -> Decanoyl-ACP (n-C10:0ACP) + NAD+ | cytosol | 2.3.1.- | WP_015391264.1 | -
3-oxoacyl-[acyl-carrier-protein] synthase (n-C12:0) | Decanoyl-ACP (n-C10:0ACP) + H+ + Malonyl-[acyl-carrier protein] -> 3-Oxododecanoyl-[acyl-carrier protein] + Acyl carrier protein + CO2 | cytosol | 2.3.1.86 | WP_015391267.1 or WP_015391916.1 or WP_015393668.1 | -
3-oxoacyl-[acyl-carrier-protein] reductase (n-C12:0) | 3-Oxododecanoyl-[acyl-carrier protein] + H+ + NADPH <-> (R)-3-Hydroxydodecanoyl-[acyl-carrier protein] + NADP+ | cytosol | 2.3.1.86 | WP_015391266.1 or WP_015394050.1 or WP_015394451.1 or WP_015395050.1 | -
3-hydroxyacyl-[acyl-carrier-protein] dehydratase (n-C12:0) | (R)-3-Hydroxydodecanoyl-[acyl-carrier protein] -> H2O + Trans-Dodec-2-enoyl-[acyl-carrier protein] | cytosol | 4.2.1.59 | WP_015391269.1 | -
Enoyl-[acyl-carrier-protein] reductase (NADH) (n-C12:0) | H+ + NADH + Trans-Dodec-2-enoyl-[acyl-carrier protein] -> Dodecanoyl-ACP (n-C12:0ACP) + NAD+ | cytosol | 2.3.1.- | WP_015391264.1 | -
3-oxoacyl-[acyl-carrier-protein] synthase (n-C14:0) | Dodecanoyl-ACP (n-C12:0ACP) + H+ + Malonyl-[acyl-carrier protein] -> 3-Oxotetradecanoyl-[acyl-carrier protein] + Acyl carrier protein + CO2 | cytosol | 2.3.1.86 | WP_015391267.1 or WP_015391916.1 or WP_015393668.1 | -
3-oxoacyl-[acyl-carrier-protein] reductase (n-C14:0) | 3-Oxotetradecanoyl-[acyl-carrier protein] + H+ + NADPH <-> (R)-3-Hydroxytetradecanoyl-[acyl-carrier protein] + NADP+ | cytosol | 2.3.1.86 | WP_015391266.1 or WP_015394050.1 or WP_015394451.1 or WP_015395050.1 | -
3-hydroxyacyl-[acyl-carrier-protein] dehydratase (n-C14:0) | (R)-3-Hydroxytetradecanoyl-[acyl-carrier protein] -> H2O + Trans-Tetradec-2-enoyl-[acyl-carrier protein] | cytosol | 4.2.1.59 | WP_015391269.1 | -
Enoyl-[acyl-carrier-protein] reductase (NADH) (n-C14:0) | H+ + NADH + Trans-Tetradec-2-enoyl-[acyl-carrier protein] -> Myristoyl-ACP (n-C14:0ACP) + NAD+ | cytosol | 2.3.1.- | WP_015391264.1 | -
3-oxoacyl-[acyl-carrier-protein] synthase (n-C16:0) | H+ + Malonyl-[acyl-carrier protein] + Myristoyl-ACP (n-C14:0ACP) -> 3-Oxohexadecanoyl-[acyl-carrier protein] + Acyl carrier protein + CO2 | cytosol | 2.3.1.86 | WP_015391267.1 or WP_015391916.1 or WP_015393668.1 | -
3-oxoacyl-[acyl-carrier-protein] reductase (n-C16:0) | 3-Oxohexadecanoyl-[acyl-carrier protein] + H+ + NADPH <-> R-3-hydroxypalmitoyl-[acyl-carrier protein] + NADP+ | cytosol | 2.3.1.86 | WP_015391266.1 or WP_015394050.1 or WP_015394451.1 or WP_015395050.1 | -
3-hydroxyacyl-[acyl-carrier-protein] dehydratase (n-C16:0) | R-3-hydroxypalmitoyl-[acyl-carrier protein] -> H2O + Trans-Hexadec-2-enoyl-[acyl-carrier protein] | cytosol | 4.2.1.59 | WP_015391269.1 | -
Enoyl-[acyl-carrier-protein] reductase (NADH) (n-C16:0) | H+ + NADH + Trans-Hexadec-2-enoyl-[acyl-carrier protein] -> NAD+ + Palmitoyl-ACP (n-C16:0ACP) | cytosol | 1.3.1.9 | WP_015391264.1 | -
3-oxoacyl-[acyl-carrier-protein] synthase (n-C18:0) | H+ + Malonyl-[acyl-carrier protein] + Palmitoyl-ACP (n-C16:0ACP) -> 3-Oxooctadecanoyl-[acyl-carrier protein] + Acyl carrier protein + CO2 | cytosol | 2.3.1.41 | WP_015391267.1 or WP_015391916.1 or WP_015393668.1 | -
3-oxoacyl-[acyl-carrier-protein] reductase (n-C18:0) | 3-Oxooctadecanoyl-[acyl-carrier protein] + H+ + NADPH <-> (R)-3-Hydroxyoctadecanoyl-[acyl-carrier protein] + NADP+ | cytosol | 1.1.1.100 | WP_015391266.1 or WP_015394050.1 or WP_015394451.1 or WP_015395050.1 | -
3-hydroxyacyl-[acyl-carrier-protein] dehydratase (n-C18:0) | (R)-3-Hydroxyoctadecanoyl-[acyl-carrier protein] -> H2O + Trans-octadec-2-enoyl-[acyl-carrier protein] | cytosol | 4.2.1.61 | WP_015391269.1 | -
Enoyl-[acyl-carrier-protein] reductase (NADH) (n-C18:0) | H+ + NADH + Trans-octadec-2-enoyl-[acyl-carrier protein] -> NAD+ + Octadecanoyl-ACP (n-C18:0ACP) | cytosol | 1.3.1.9 | WP_015391264.1 | -
Trans-2-decenoyl-ACP isomerase | Trans-Dec-2-enoyl-[acyl-carrier protein] <-> Cis-dec-3-enoyl-[acyl-carrier protein] (n-C10:1) | cytosol | - | - | -
3-oxoacyl-[acyl-carrier-protein] synthase (n-C12:1) | Cis-dec-3-enoyl-[acyl-carrier protein] (n-C10:1) + H+ + Malonyl-[acyl-carrier protein] -> 3-oxo-cis-dodec-5-enoyl-[acyl-carrier protein] + Acyl carrier protein + CO2 | cytosol | 2.3.1.41 | WP_015391267.1 or WP_015391916.1 or WP_015393668.1 | -
3-oxoacyl-[acyl-carrier-protein] reductase (n-C12:1) | 3-oxo-cis-dodec-5-enoyl-[acyl-carrier protein] + H+ + NADPH -> (R)-3-hydroxy-cis-dodec-5-enoyl-[acyl-carrier protein] + NADP+ | cytosol | 1.1.1.100 | WP_015391266.1 or WP_015394050.1 or WP_015394451.1 or WP_015395050.1 | -
3-hydroxyacyl-[acyl-carrier-protein] dehydratase (n-C12:1) | (R)-3-hydroxy-cis-dodec-5-enoyl-[acyl-carrier protein] -> H2O + Trans-3-cis-5-dodecenoyl-[acyl-carrier protein] | cytosol | 4.2.1.61 | WP_015391269.1 | -
Enoyl-[acyl-carrier-protein] reductase (NADH) (n-C12:1) | H+ + NADH + Trans-3-cis-5-dodecenoyl-[acyl-carrier protein] -> Cis-dodec-5-enoyl-[acyl-carrier protein] (n-C12:1) + NAD+ | cytosol | 1.3.1.9 | WP_015391264.1 | -
3-oxoacyl-[acyl-carrier-protein] synthase (n-C14:1) | Cis-dodec-5-enoyl-[acyl-carrier protein] (n-C12:1) + H+ + Malonyl-[acyl-carrier protein] -> 3-oxo-cis-myristol-7-eoyl-[acyl-carrier protein] + Acyl carrier protein + CO2 | cytosol | 2.3.1.41 | WP_015391267.1 or WP_015391916.1 or WP_015393668.1 | -
3-oxoacyl-[acyl-carrier-protein] reductase (n-C14:1) | 3-oxo-cis-myristol-7-eoyl-[acyl-carrier protein] + H+ + NADPH -> (R)-3-hydroxy-cis-myristol-7-eoyl-[acyl-carrier protein] + NADP+ | cytosol | 1.1.1.100 | WP_015391266.1 or WP_015394050.1 or WP_015394451.1 or WP_015395050.1 | -
3-hydroxyacyl-[acyl-carrier-protein] dehydratase (n-C14:1) | (R)-3-hydroxy-cis-myristol-7-eoyl-[acyl-carrier protein] -> H2O + Trans-3-cis-7-myristoleoyl-[acyl-carrier protein] | cytosol | 4.2.1.61 | WP_015391269.1 | -
Enoyl-[acyl-carrier-protein] reductase (NADH) (n-C14:1) | H+ + NADH + Trans-3-cis-7-myristoleoyl-[acyl-carrier protein] -> NAD+ + Cis-tetradec-7-enoyl-[acyl-carrier protein] (n-C14:1) | cytosol | 1.3.1.9 | WP_015391264.1 | -
3-oxoacyl-[acyl-carrier-protein] synthase (n-C16:1) | H+ + Malonyl-[acyl-carrier protein] + Cis-tetradec-7-enoyl-[acyl-carrier protein] (n-C14:1) -> 3-oxo-cis-palm-9-eoyl-[acyl-carrier protein] + Acyl carrier protein + CO2 | cytosol | 2.3.1.41 | WP_015391267.1 or WP_015391916.1 or WP_015393668.1 | -
3-oxoacyl-[acyl-carrier-protein] reductase (n-C16:1) | 3-oxo-cis-palm-9-eoyl-[acyl-carrier protein] + H+ + NADPH -> (R)-3-hydroxy-cis-palm-9-eoyl-[acyl-carrier protein] + NADP+ | cytosol | 1.1.1.100 | WP_015391266.1 or WP_015394050.1 or WP_015394451.1 or WP_015395050.1 | -
3-hydroxyacyl-[acyl-carrier-protein] dehydratase (n-C16:1) | (R)-3-hydroxy-cis-palm-9-eoyl-[acyl-carrier protein] -> H2O + Trans-3-cis-9-palmitoleoyl-[acyl-carrier protein] | cytosol | 4.2.1.61 | WP_015391269.1 | -
Enoyl-[acyl-carrier-protein] reductase (NADH) (n-C16:1) | H+ + NADH + Trans-3-cis-9-palmitoleoyl-[acyl-carrier protein] -> Cis-hexadec-9-enoyl-[acyl-carrier protein] (n-C16:1) + NAD+ | cytosol | 1.3.1.9 | WP_015391264.1 | -
3-oxoacyl-[acyl-carrier-protein] synthase (n-C18:1) | H+ + Cis-hexadec-9-enoyl-[acyl-carrier protein] (n-C16:1) + Malonyl-[acyl-carrier protein] -> 3-oxo-cis-vacc-11-enoyl-[acyl-carrier protein] + Acyl carrier protein + CO2 | cytosol | 2.3.1.179 | WP_015391267.1 or WP_015391916.1 or WP_015393668.1 | -
3-oxoacyl-[acyl-carrier-protein] reductase (n-C18:1) | 3-oxo-cis-vacc-11-enoyl-[acyl-carrier protein] + H+ + NADPH -> (R)-3-hydroxy-cis-vacc-11-enoyl-[acyl-carrier protein] + NADP+ | cytosol | 1.1.1.100 | WP_015391266.1 or WP_015394050.1 or WP_015394451.1 or WP_015395050.1 | -
3-hydroxyacyl-[acyl-carrier-protein] dehydratase (n-C18:1) | (R)-3-hydroxy-cis-vacc-11-enoyl-[acyl-carrier protein] -> H2O + Trans-3-cis-11-vacceoyl-[acyl-carrier protein] | cytosol | 4.2.1.61 | WP_015391269.1 | -
Enoyl-[acyl-carrier-protein] reductase (NADH) (n-C18:1) | H+ + NADH + Trans-3-cis-11-vacceoyl-[acyl-carrier protein] -> NAD+ + Cis-octadec-11-enoyl-[acyl-carrier protein] (n-C18:1) | cytosol | 1.3.1.9 | WP_015391264.1 | -
D-alanine-D-alanine ligase (reversible) | 2 D-Alanine + ATP <-> ADP + D-Alanyl-D-alanine + H+ + Phosphate | cytosol | 6.3.2.4 | WP_015395186.1 | -
UDP-N-acetylmuramoyl-L-alanyl-D-glutamyl-meso-2,6-diaminopimeloyl-D-alanyl-D-alanine synthetase | D-Alanyl-D-alanine + ATP + UDP-N-acetylmuramoyl-L-alanyl-D-gamma-glutamyl-meso-2,6-diaminopimelate -> ADP + H+ + Phosphate + UDP-N-acetylmuramoyl-L-alanyl-D-glutamyl-meso-2,6-diaminopimeloyl-D-alanyl-D-alanine | cytosol | 6.3.2.10 | WP_017810647.1 | -
Phospho-N-acetylmuramoyl-pentapeptide-transferase (meso-2,6-diaminopimelate) | Undecaprenyl phosphate + UDP-N-acetylmuramoyl-L-alanyl-D-glutamyl-meso-2,6-diaminopimeloyl-D-alanyl-D-alanine -> Undecaprenyl-diphospho-N-acetylmuramoyl-L-alanyl-D-glutamyl-meso-2,6-diaminopimeloyl-D-alanyl-D-alanine + UMP | cytosol | 2.7.8.13 | WP_026106396.1 | -
UDP-N-acetylglucosamine-N-acetylmuramyl-(pentapeptide)pyrophosphoryl-undecaprenol N-acetylglucosamine transferase | UDP-N-acetyl-D-glucosamine + Undecaprenyl-diphospho-N-acetylmuramoyl-L-alanyl-D-glutamyl-meso-2,6-diaminopimeloyl-D-alanyl-D-alanine -> H+ + Undecaprenyl-diphospho-N-acetylmuramoyl-(N-acetylglucosamine)-L-ala-D-glu-meso-2,6-diaminopimeloyl-D-ala-D-ala + UDP | cytosol | 2.4.1.227 | WP_015390725.1 or WP_015394665.1 | -
PBP substrate translocator | Undecaprenyl-diphospho-N-acetylmuramoyl-(N-acetylglucosamine)-L-ala-D-glu-meso-2,6-diaminopimeloyl-D-ala-D-ala [cytosol] <-> Undecaprenyl-diphospho-N-acetylmuramoyl-(N-acetylglucosamine)-L-ala-D-glu-meso-2,6-diaminopimeloyl-D-ala-D-ala [extracellular space] | several | - | WP_015392715.1 | -
Murein polymerizing transglycosylase 2 (three linked units) | Two linked disacharide pentapeptide murein units (uncrosslinked, middle of chain) + Undecaprenyl-diphospho-N-acetylmuramoyl-(N-acetylglucosamine)-L-ala-D-glu-meso-2,6-diaminopimeloyl-D-ala-D-ala -> H+ + Three linked disacharide pentapeptide murein units (uncrosslinked, middle of chain) + Undecaprenyl diphosphate | extracellular space | - | WP_015394541.1 | -
Murein crosslinking transpeptidase 1A:(A2pm->D-ala) (periplasm) | Three linked disacharide pentapeptide murein units (uncrosslinked, middle of chain) -> 2 D-Alanine + Three disacharide linked murein units (pentapeptide crosslinked tetrapeptide (A2pm->D-ala) tetrapeptide corsslinked tetrapeptide (A2pm->D-ala)) (middle of chain) | extracellular space | - | WP_015394541.1 or WP_015395288.1 | -
Murein D,D-carboxypeptidase (murein5px4px4p) (periplasm) | H2O + Three disacharide linked murein units (pentapeptide crosslinked tetrapeptide (A2pm->D-ala) tetrapeptide corsslinked tetrapeptide (A2pm->D-ala)) (middle of chain) -> D-Alanine + Three disacharide linked murein units (tetrapeptide crosslinked tetrapeptide (A2pm->D-ala) & tetrapeptide corsslinked tetrapeptide (A2pm->D-ala)) (middle of chain) | extracellular space | 3.4.16.4 | WP_015391144.1 or WP_015392913.1 | -
Undecaprenyl-diphosphatase (periplasm) | H2O + Undecaprenyl diphosphate -> H+ + Phosphate + Undecaprenyl phosphate | extracellular space | - | WP_015391184.1 | -
Murein polymerizing transglycosylase | 2 Undecaprenyl-diphospho-N-acetylmuramoyl-(N-acetylglucosamine)-L-ala-D-glu-meso-2,6-diaminopimeloyl-D-ala-D-ala -> 2 H+ + Two linked disacharide pentapeptide murein units (uncrosslinked, middle of chain) + 2 Undecaprenyl diphosphate | extracellular space | - | WP_015394541.1 | -
Murein crosslinking transpeptidase 1A:(A2pm->D-ala) (periplasm) | Two linked disacharide pentapeptide murein units (uncrosslinked, middle of chain) -> D-Alanine + Two disacharide linked murein units, pentapeptide crosslinked tetrapeptide (A2pm->D-ala) (middle of chain) | extracellular space | - | WP_015394541.1 or WP_015395288.1 | -
Murein D,D-carboxypeptidase (murein5px4p) (periplasm) | H2O + Two disacharide linked murein units, pentapeptide crosslinked tetrapeptide (A2pm->D-ala) (middle of chain) -> D-Alanine + Two disacharide linked murein units, tetrapeptide corsslinked tetrapeptide (A2pm->D-ala) (middle of chain) | extracellular space | 3.4.16.4 | WP_015391144.1 or WP_015392913.1 | -
Murein crosslinking transpeptidase 1B:(A2pm->A2pm) (periplasm) | Two linked disacharide pentapeptide murein units (uncrosslinked, middle of chain) -> D-Alanyl-D-alanine + Two disacharide linked murein units, pentapeptide corsslinked tripeptide (A2pm->A2pm) (middle of chain) | extracellular space | - | WP_015394541.1 | -
Murein D,D-carboxypeptidase (murein5p5p) (periplasm) | H2O + Two linked disacharide pentapeptide murein units (uncrosslinked, middle of chain) -> D-Alanine + Two linked disacharide pentapeptide and tetrapeptide murein units (uncrosslinked, middle of chain) | extracellular space | 3.4.16.4 | WP_015391144.1 or WP_015392913.1 | -
Murein D,D-carboxypeptidase (murein5p4p) (periplasm) | H2O + Two linked disacharide pentapeptide and tetrapeptide murein units (uncrosslinked, middle of chain) -> D-Alanine + Two linked disacharide tetrapeptide murein units (uncrosslinked, middle of chain) | extracellular space | 3.4.16.4 | WP_015391144.1 or WP_015392913.1 | -
Ethanolamine ammonia-lyase | Ethanolamine -> Acetaldehyde + Ammonium | cytosol | 4.3.1.7 | WP_015390834.1 and WP_015390835.1 | -
Fatty-acid-CoA ligase (decanoate transport via vectoral Co-A coupling) | ATP [cytosol] + CoA [cytosol] + Decanoate (n-C10:0) [periplasm] + H+ [periplasm] -> AMP [cytosol] + Decanoyl-CoA (n-C10:0CoA) [cytosol] + H+ [cytosol] + Diphosphate [cytosol] | several | - | WP_015394953.1 | -
Fatty-acid-CoA ligase (dodecanoate transport via vectoral Co-A coupling) | ATP [cytosol] + CoA [cytosol] + Dodecanoate (n-C12:0) [periplasm] + H+ [periplasm] -> AMP [cytosol] + Dodecanoyl-CoA (n-C12:0CoA) [cytosol] + H+ [cytosol] + Diphosphate [cytosol] | several | - | WP_015394953.1 | -
Fatty-acid-CoA ligase (tetradecanoate transport via vectoral Co-A coupling) | ATP [cytosol] + CoA [cytosol] + H+ [periplasm] + Tetradecanoate (n-C14:0) [periplasm] -> AMP [cytosol] + H+ [cytosol] + Diphosphate [cytosol] + Tetradecanoyl-CoA (n-C14:0CoA) [cytosol] | several | - | WP_015394953.1 | -
Fatty-acid-CoA ligase (tetradecenoate transport via vectoral Co-A coupling) | ATP [cytosol] + CoA [cytosol] + H+ [periplasm] + Tetradecenoate (n-C14:1) [periplasm] -> AMP [cytosol] + H+ [cytosol] + Diphosphate [cytosol] + Tetradecenoyl-CoA (n-C14:1CoA) [cytosol] | several | - | WP_015394953.1 | -
Fatty-acid-CoA ligase (hexadecanoate transport via vectoral Co-A coupling) | ATP [cytosol] + CoA [cytosol] + H+ [periplasm] + Hexadecanoate (n-C16:0) [periplasm] -> AMP [cytosol] + H+ [cytosol] + Palmitoyl-CoA (n-C16:0CoA) [cytosol] + Diphosphate [cytosol] | several | - | WP_015394953.1 | -
Fatty-acid-CoA ligase (hexadecenoate transport via vectoral Co-A coupling) | ATP [cytosol] + CoA [cytosol] + H+ [periplasm] + Hexadecenoate (n-C16:1) [periplasm] -> AMP [cytosol] + H+ [cytosol] + Hexadecenoyl-CoA (n-C16:1CoA) [cytosol] + Diphosphate [cytosol] | several | - | WP_015394953.1 | -
Fatty-acid-CoA ligase (octadecanoate transport via vectoral Co-A coupling) | ATP [cytosol] + CoA [cytosol] + H+ [periplasm] + Octadecanoate (n-C18:0) [periplasm] -> AMP [cytosol] + H+ [cytosol] + Diphosphate [cytosol] + Stearoyl-CoA (n-C18:0CoA) [cytosol] | several | - | WP_015394953.1 | -
Fatty-acid-CoA ligase (octadecenoate transport via vectoral Co-A coupling) | ATP [cytosol] + CoA [cytosol] + H+ [periplasm] + Octadecenoate (n-C18:1) [periplasm] -> AMP [cytosol] + H+ [cytosol] + Octadecenoyl-CoA (n-C18:1CoA) [cytosol] + Diphosphate [cytosol] | several | - | WP_015394953.1 | -
Fatty-acid-CoA ligase (hexanoate transport via vectoral Co-A coupling) | ATP [cytosol] + CoA [cytosol] + H+ [periplasm] + Hexanoate (n-C6:0) [periplasm] -> AMP [cytosol] + H+ [cytosol] + Hexanoyl-CoA (n-C6:0CoA) [cytosol] + Diphosphate [cytosol] | several | - | WP_015394953.1 | -
Fatty-acid-CoA thioesterase (hexanoate) | H2O + Hexanoyl-CoA (n-C6:0CoA) -> CoA + H+ + Hexanoate (n-C6:0) | cytosol | - | - | -
Fatty-acid-CoA ligase (octanoate transport via vectoral Co-A coupling) | ATP [cytosol] + CoA [cytosol] + H+ [periplasm] + Octanoate (n-C8:0) [periplasm] -> AMP [cytosol] + H+ [cytosol] + Octanoyl-CoA (n-C8:0CoA) [cytosol] + Diphosphate [cytosol] | several | - | WP_015394953.1 | -
Fatty-acid-CoA thioesterase (octanoate) | H2O + Octanoyl-CoA (n-C8:0CoA) -> CoA + H+ + Octanoate (n-C8:0) | cytosol | - | - | -
Glucosamine-1-phosphate N-acetyltransferase | Acetyl-CoA + D-Glucosamine 1-phosphate -> N-Acetyl-D-glucosamine 1-phosphate + CoA + H+ | cytosol | 2.3.1.157 | WP_015390275.1 or WP_015395438.1 | -
UDP-N-acetylglucosamine diphosphorylase | N-Acetyl-D-glucosamine 1-phosphate + H+ + UTP -> Diphosphate + UDP-N-acetyl-D-glucosamine | cytosol | 2.7.7.23 | WP_015390275.1 or WP_015395438.1 | -
UDP-N-acetylglucosamine 1-carboxyvinyltransferase | Phosphoenolpyruvate + UDP-N-acetyl-D-glucosamine -> Phosphate + UDP-N-acetyl-3-O-(1-carboxyvinyl)-D-glucosamine | cytosol | 2.5.1.7 | WP_015390747.1 or WP_015395826.1 | -
UDP-N-acetylenolpyruvoylglucosamine reductase | H+ + NADPH + UDP-N-acetyl-3-O-(1-carboxyvinyl)-D-glucosamine -> NADP+ + UDP-N-acetylmuramate | cytosol | 1.3.1.98 | WP_015395564.1 | -
UDP-N-acetylmuramoyl-L-alanine synthetase | L-Alanine + ATP + UDP-N-acetylmuramate -> ADP + H+ + Phosphate + UDP-N-acetylmuramoyl-L-alanine | cytosol | 6.3.2.8 | WP_015390272.1 | -
UDP-N-acetylmuramoyl-L-alanyl-D-glutamate synthetase | ATP + D-Glutamate + UDP-N-acetylmuramoyl-L-alanine -> ADP + H+ + Phosphate + UDP-N-acetylmuramoyl-L-alanyl-D-glutamate | cytosol | 6.3.2.9 | WP_015390302.1 | -
UDP-N-acetylmuramoyl-L-alanyl-D-glutamyl-meso-2,6-diaminopimelate synthetase | Meso-2,6-Diaminoheptanedioate + ATP + UDP-N-acetylmuramoyl-L-alanyl-D-glutamate -> ADP + H+ + Phosphate + UDP-N-acetylmuramoyl-L-alanyl-D-gamma-glutamyl-meso-2,6-diaminopimelate | cytosol | 6.3.2.13 | WP_015391146.1 or WP_015392710.1 | -
Alpha-D-glucose cytidylyltransferase | CTP + D-Glucose 1-phosphate + H+ <-> Diphosphate + CDP-glucose | cytosol | 2.7.7.33 | WP_015395467.1 | -
CDP glucose 4 6 dehydratase | CDP-glucose -> H2O + CDP-4-dehydro-6-deoxy-D-glucose | cytosol | 4.2.1.45 | - | -
CDP 4 dehydro 6 deoxyglucose reductase | H+ + NADH + CDP-4-dehydro-6-deoxy-D-glucose -> H2O + NAD+ + CDP-4-dehydro-3-6-dideoxy-D-glucose | cytosol | - | - | -
CDP abequose synthase | H+ + NADH + CDP-4-dehydro-3-6-dideoxy-D-glucose -> NAD+ + CDP-abequose | cytosol | - | - | -
Glucose-1-phosphate thymidylyltransferase | DTTP + D-Glucose 1-phosphate + H+ -> DTDPglucose + Diphosphate | cytosol | 2.7.7.24 | WP_015392667.1 or WP_015395467.1 or WP_015395483.1 | -
DTDPglucose 4,6-dehydratase | DTDPglucose -> DTDP-4-dehydro-6-deoxy-D-glucose + H2O | cytosol | 4.2.1.46 | WP_015391312.1 or WP_015392062.1 or WP_015394632.1 or WP_015395407.1 or WP_015395477.1 | -
DTDP-4-dehydrorhamnose 3,5-epimerase | DTDP-4-dehydro-6-deoxy-D-glucose -> DTDP-4-dehydro-6-deoxy-L-mannose | cytosol | 5.1.3.13 | WP_015391310.1 or WP_015391328.1 or WP_015395482.1 | -
DTDP-4-dehydrorhamnose reductase | DTDP-4-dehydro-6-deoxy-L-mannose + H+ + NADPH -> DTDP-L-rhamnose + NADP+ | cytosol | 1.1.1.133 | WP_015391311.1 or WP_015395479.1 | -
UTP-glucose-1-phosphate uridylyltransferase (irreversible) | D-Glucose 1-phosphate + H+ + UTP -> Diphosphate + UDPglucose | cytosol | 2.7.7.9 | WP_015394684.1 or WP_015395398.1 | -
UDPglucose 6-dehydrogenase | H2O + 2 NAD+ + UDPglucose -> 3 H+ + 2 NADH + UDP-D-glucuronate | cytosol | 1.1.1.22 | WP_015391302.1 or WP_015392065.1 or WP_015395589.1 | -
Glutamine-fructose-6-phosphate transaminase | D-Fructose 6-phosphate + L-Glutamine -> D-Glucosamine 6-phosphate + L-Glutamate | cytosol | 2.6.1.16 | WP_015390442.1 | -
Phosphoglucosamine mutase | D-Glucosamine 1-phosphate <-> D-Glucosamine 6-phosphate | cytosol | 5.4.2.10 | WP_015390405.1 | -
Glutamate racemase | D-Glutamate <-> L-Glutamate | cytosol | 5.1.1.3 | WP_015390216.1 | -
Murein D,D-carboxypeptidase (murein5p3p) (periplasm) | H2O + Two linked disacharide pentapeptide and tripeptide murein units (uncrosslinked, middle of chain) -> D-Alanine + Two linked disacharide tetrapeptide and tripeptide murein units (uncrosslinked, middle of chain) | extracellular space | 3.4.16.4 | WP_015391144.1 or WP_015392913.1 | -
O-antigen Acetyl-Transferase | Acetyl-CoA + Undecaprenyl diphosphate galactose-rhamnose-mannose-abequose -> CoA + Undecaprenyl diphosphate galactose-rhamnose-mannose-abequose-acetyl | cytosol | - | - | -
Undecaprenyl-diphosphatase | H2O + Undecaprenyl diphosphate -> H+ + Phosphate + Undecaprenyl phosphate | cytosol | - | WP_015391184.1 or WP_015391997.1 | -
GDP-mannose phyrophosphatase | GDP-D-mannose + H2O -> GMP + 2 H+ + D-Mannose 1-phosphate | cytosol | 3.6.1.21 | - | -
Mannose-1-phosphate guanylyltransferase (GDP) | GDP + H+ + D-Mannose 1-phosphate -> GDP-D-mannose + Phosphate | cytosol | 2.7.7.22 | WP_015390574.1 or WP_015394684.1 | -

Genes: WP_015391269.1, WP_015391266.1, WP_015394050.1, WP_015394451.1, WP_015395050.1, WP_015391267.1, WP_015391916.1, WP_015393668.1, WP_015395186.1, WP_015391264.1, WP_015390834.1, WP_015390835.1, WP_015394953.1, WP_015390275.1, WP_015395438.1, WP_015395467.1, WP_015392667.1, WP_015395483.1, WP_015394684.1, WP_015395398.1, WP_015390442.1, WP_015390216.1, WP_015390574.1, WP_015394541.1, WP_015395288.1, WP_015391144.1, WP_015392913.1, WP_026106396.1, WP_015390405.1, WP_015391310.1, WP_015391328.1, WP_015395482.1, WP_015391311.1, WP_015395479.1, WP_015391312.1, WP_015392062.1, WP_015394632.1, WP_015395407.1, WP_015395477.1, WP_015391146.1, WP_015392710.1, WP_015392715.1, WP_015390747.1, WP_015395826.1, WP_015390725.1, WP_015394665.1, WP_015390302.1, WP_015390272.1, WP_015395564.1, WP_015391184.1, WP_015391997.1, WP_015391302.1, WP_015392065.1, WP_015395589.1, WP_017810647.1